Metabolic pathways - Chlamydia trachomatis L1/1322/p2 (part 3 of 3)
KEGG pathway ctrp01100
Organism: Chlamydia trachomatis L1/1322/p2 (Prokaryotes > Bacteria > Chlamydiota > Chlamydia)
The steps and any description are KEGG's general ones. This genome's genes are matched to them by orthology.

## Further reactions
- Pimeloyl-CoA <=> 8-Amino-7-oxononanoate. Pimeloyl-CoA + L-Alanine <=> 8-Amino-7-oxononanoate + CoA + CO2 (R03210, EC 2.3.1.47). Catalysed by 8-amino-7-oxononanoate synthase: L11322_00826.
- Starch <=> Maltodextrin. Starch + n H2O <=> (n+1) Maltodextrin (R11261, EC 3.2.1.68). Catalysed by isoamylase: L11322_00044.
- 3-[(1-Carboxyvinyl)oxy]benzoate <=> 6-Amino-6-deoxyfutalosine. S-Adenosyl-L-methionine + 3-[(1-Carboxyvinyl)oxy]benzoate + H2O <=> 6-Amino-6-deoxyfutalosine + L-Methionine + HCO3- (R10667, EC 2.5.1.120). Catalysed by aminodeoxyfutalosine synthase: L11322_00445.
- Dehypoxanthine futalosine <=> Cyclic dehypoxanthine futalosine. Dehypoxanthine futalosine + S-Adenosyl-L-methionine <=> Cyclic dehypoxanthine futalosine + 5'-Deoxyadenosine + L-Methionine (R08588, EC 1.21.98.1). Catalysed by cyclic dehypoxanthinyl futalosine synthase: L11322_00816.
- Indoleglycerol phosphate <=> L-Tryptophan. L-Serine + Indoleglycerol phosphate <=> L-Tryptophan + D-Glyceraldehyde 3-phosphate + H2O (R02722, EC 4.2.1.20). Catalysed by tryptophan synthase alpha chain: L11322_00172; tryptophan synthase beta chain: L11322_00171.
- (2R)-3-Sulfolactate <=> 3-Sulfopyruvate. (2R)-3-Sulfolactate + NAD+ <=> 3-Sulfopyruvate + NADH + H+ (R07136, EC 1.1.1.37). Catalysed by malate dehydrogenase: L11322_00390.
- L-Tyrosine <=> 3-(4-Hydroxyphenyl)pyruvate. L-Tyrosine + 2-Oxoglutarate <=> 3-(4-Hydroxyphenyl)pyruvate + L-Glutamate (R00734, EC 2.6.1.1). Catalysed by aspartate aminotransferase: L11322_00670.
- Dephospho-CoA <=> CoA. ATP + Dephospho-CoA <=> ADP + CoA (R00130, EC 2.7.1.24). Catalysed by dephospho-CoA kinase: L11322_00517.
- N-Acetyl-alpha-D-galactosamine 1-phosphate <=> UDP-N-acetyl-D-galactosamine. UTP + N-Acetyl-alpha-D-galactosamine 1-phosphate <=> Diphosphate + UDP-N-acetyl-D-galactosamine (R10183, EC 2.7.7.83). Catalysed by UDP-N-acetylglucosamine/UDP-N-acetylgalactosamine diphosphorylase: L11322_00756.
- L-Arginine <=> Agmatine. L-Arginine <=> Agmatine + CO2 (R00566, EC 4.1.1.19). Catalysed by arginine decarboxylase: L11322_00387.
- Sulfite <=> Hydrogen sulfide. Hydrogen sulfide + 3 NADP+ + 3 H2O <=> Sulfite + 3 NADPH + 3 H+ (R00858, EC 1.8.1.2). Catalysed by sulfite reductase (NADPH) flavoprotein alpha-component: L11322_00454.
- Dihydrolipoylprotein <=> Lipoylprotein. Dihydrolipoylprotein + NAD+ <=> Lipoylprotein + NADH + H+ (R03815, EC 1.8.1.4). Catalysed by dihydrolipoyl dehydrogenase: L11322_00585.
- Phenylpyruvate <=> L-Phenylalanine. L-Phenylalanine + 2-Oxoglutarate <=> Phenylpyruvate + L-Glutamate (R00694, EC 2.6.1.1). Catalysed by aspartate aminotransferase: L11322_00670.
- Starch <=> D-Glucose 1-phosphate. Starch + Orthophosphate <=> Amylose + D-Glucose 1-phosphate (R02111, EC 2.4.1.1). Catalysed by glycogen phosphorylase: L11322_00254; 4-alpha-glucanotransferase: L11322_00088.
- 2-Oxoadipate <=> Glutaryl-CoA. 2-Oxoadipate + CoA + NAD+ <=> Glutaryl-CoA + CO2 + NADH + H+ (R01933, EC 1.2.1.-). Catalysed by dihydrolipoyl dehydrogenase: L11322_00585; 2-oxoglutarate dehydrogenase E2 component (dihydrolipoamide succinyltransferase): L11322_00057, L11322_00415.
- Malonyl-[acyl-carrier protein] + Hexadecanoyl-[acp] <=> 3-Oxostearoyl-[acp]. Hexadecanoyl-[acp] + Malonyl-[acyl-carrier protein] <=> 3-Oxostearoyl-[acp] + Acyl-carrier protein + CO2 (R07762, EC 2.3.1.179). Catalysed by 3-oxoacyl-[acyl-carrier-protein] synthase II: L11322_00819.
- 3-Oxostearoyl-[acp] <=> (3R)-3-Hydroxyoctadecanoyl-[acyl-carrier protein]. 3-Oxostearoyl-[acp] + NADPH + H+ <=> (3R)-3-Hydroxyoctadecanoyl-[acyl-carrier protein] + NADP+ (R07763, EC 1.1.1.100). Catalysed by 3-oxoacyl-[acyl-carrier protein] reductase: L11322_00243.
- (3R)-3-Hydroxyoctadecanoyl-[acyl-carrier protein] <=> (2E)-Octadecenoyl-[acp]. (3R)-3-Hydroxyoctadecanoyl-[acyl-carrier protein] <=> (2E)-Octadecenoyl-[acp] + H2O (R07764, EC 2.3.1.-, 4.2.1.-). Catalysed by 3-hydroxyacyl-[acyl-carrier-protein] dehydratase: L11322_00559.
- (2E)-Octadecenoyl-[acp] <=> Octadecanoyl-[acyl-carrier protein]. (2E)-Octadecenoyl-[acp] + NADH + H+ <=> Octadecanoyl-[acyl-carrier protein] + NAD+ (R07765, EC 1.3.1.9). Catalysed by enoyl-[acyl-carrier protein] reductase I: L11322_00105.
- CoA <=> Acyl-carrier protein. CoA + Apo-[acyl-carrier protein] <=> Adenosine 3',5'-bisphosphate + Acyl-carrier protein (R01625, EC 2.7.8.7). Catalysed by holo-[acyl-carrier protein] synthase: L11322_00101.
- (4R)-4-Hydroxy-2-oxoglutarate <=> L-erythro-4-Hydroxyglutamate. L-erythro-4-Hydroxyglutamate + 2-Oxoglutarate <=> (4R)-4-Hydroxy-2-oxoglutarate + L-Glutamate (R05052, EC 2.6.1.1). Catalysed by aspartate aminotransferase: L11322_00670.
- alpha-D-Ribose 1,2-cyclic phosphate 5-phosphate <=> D-Ribose 1,5-bisphosphate. alpha-D-Ribose 1,2-cyclic phosphate 5-phosphate + H2O <=> D-Ribose 1,5-bisphosphate (R10205, EC 3.1.4.55). Catalysed by phosphoribosyl 1,2-cyclic phosphate phosphodiesterase: L11322_00394.
- Pyruvate <=> Acetyl-CoA. Pyruvate + CoA + NAD+ <=> Acetyl-CoA + CO2 + NADH + H+ (R00209, EC 1.2.1.104). Catalysed by pyruvate dehydrogenase E1 component subunit alpha: L11322_00251; pyruvate dehydrogenase E1 component subunit beta: L11322_00252; dihydrolipoyl dehydrogenase: L11322_00585; pyruvate dehydrogenase E2 component (dihydrolipoyllysine-residue acetyltransferase): L11322_00253.
- L-Cysteate <=> 3-Sulfopyruvate. L-Cysteate + 2-Oxoglutarate <=> 3-Sulfopyruvate + L-Glutamate (R02433, EC 2.6.1.1). Catalysed by aspartate aminotransferase: L11322_00670.
- D-Alanine <=> D-Alanyl-D-alanine. ATP + 2 D-Alanine <=> ADP + Orthophosphate + D-Alanyl-D-alanine (R01150, EC 6.3.2.4). Catalysed by D-alanine-D-alanine ligase: L11322_00811.
- 3-Sulfinylpyruvate <=> 3-Sulfino-L-alanine. 3-Sulfino-L-alanine + 2-Oxoglutarate <=> 3-Sulfinylpyruvate + L-Glutamate (R02619, EC 2.6.1.1). Catalysed by aspartate aminotransferase: L11322_00670.
- L-Cysteine + [Enzyme]-cysteine <=> [Enzyme]-S-sulfanylcysteine. [Enzyme]-cysteine + L-Cysteine <=> [Enzyme]-S-sulfanylcysteine + L-Alanine (R07460, EC 2.8.1.7). Catalysed by cysteine desulfurase: L11322_00264, L11322_00762.
- Mercaptopyruvate <=> L-Cysteine. L-Cysteine + 2-Oxoglutarate <=> Mercaptopyruvate + Glutamate (R00896, EC 2.6.1.1). Catalysed by aspartate aminotransferase: L11322_00670.
- Phosphoenolpyruvate <=> Pyruvate. Nucleoside triphosphate + Pyruvate <=> NDP + Phosphoenolpyruvate (R02320, EC 2.7.1.40). Catalysed by pyruvate kinase: L11322_00343.
- 2-Oxoglutarate <=> Succinyl-CoA. 2-Oxoglutarate + CoA + NAD+ <=> Succinyl-CoA + CO2 + NADH + H+ (R08549, EC 1.2.1.105). Catalysed by 2-oxoglutarate dehydrogenase E1 component: L11322_00056; dihydrolipoyl dehydrogenase: L11322_00585; 2-oxoglutarate dehydrogenase E2 component (dihydrolipoamide succinyltransferase): L11322_00057, L11322_00415.
- Itaconate <=> Itaconyl-CoA. ATP + Itaconate + CoA <=> ADP + Orthophosphate + Itaconyl-CoA (R02404, EC 6.2.1.5). Catalysed by succinyl-CoA synthetase alpha subunit: L11322_00875; succinyl-CoA synthetase beta subunit: L11322_00874.
- D-Fructose 6-phosphate <=> D-Fructose 1,6-bisphosphate. Diphosphate + D-Fructose 6-phosphate <=> Orthophosphate + D-Fructose 1,6-bisphosphate (R00764, EC 2.7.1.90). Catalysed by diphosphate-dependent phosphofructokinase: L11322_00209.
- GDP <=> GTP. GTP + Pyruvate <=> GDP + Phosphoenolpyruvate (R00430, EC 2.7.1.40). Catalysed by pyruvate kinase: L11322_00343.
- Xanthosine 5'-phosphate <=> Xanthosine. Xanthosine 5'-phosphate + H2O <=> Xanthosine + Orthophosphate (R02719, EC 3.1.3.5). Catalysed by 5'/3'-nucleotidase: L11322_00222.
- dGTP <=> dGMP. dGTP + H2O <=> dGMP + Diphosphate (R01855, EC 3.6.1.-). Catalysed by XTP/dITP diphosphohydrolase: L11322_00636.
- Deoxyguanosine <=> dGMP. dGMP + H2O <=> Deoxyguanosine + Orthophosphate (R01968, EC 3.1.3.5). Catalysed by 5'/3'-nucleotidase: L11322_00222.
- Dihydrofolate <=> Folate. Dihydrofolate + NAD+ <=> Folate + NADH + H+ (R02235, EC 1.5.1.3). Catalysed by dihydrofolate reductase: L11322_00643.
- Folate <=> Tetrahydrofolate. Tetrahydrofolate + 2 NAD+ <=> Folate + 2 NADH + 2 H+ (R00937, EC 1.5.1.3). Catalysed by dihydrofolate reductase: L11322_00643.
- Folinic acid <=> 5,10-Methenyltetrahydrofolate. ATP + Folinic acid + H+ <=> ADP + Orthophosphate + 5,10-Methenyltetrahydrofolate (R02301, EC 6.3.3.2). Catalysed by 5-formyltetrahydrofolate cyclo-ligase: L11322_00682.
- Tetrahydrofolate <=> 10-Formyltetrahydrofolate. L-Methionyl-tRNA + 10-Formyltetrahydrofolate <=> Tetrahydrofolate + N-Formylmethionyl-tRNA (R03940, EC 2.1.2.9). Catalysed by methionyl-tRNA formyltransferase: L11322_00557.
- Folate <=> Tetrahydrofolate. Tetrahydrofolate + 2 NADP+ <=> Folate + 2 NADPH + 2 H+ (R00940, EC 1.5.1.3). Catalysed by dihydrofolate reductase: L11322_00643.
- Dihydrofolate <=> Folate. Dihydrofolate + NADP+ <=> Folate + NADPH + H+ (R02236, EC 1.5.1.3). Catalysed by dihydrofolate reductase: L11322_00643.
- AMP <=> Adenine. AMP + H2O <=> Adenine + D-Ribose 5-phosphate (R00182, EC 3.2.2.4). Catalysed by AMP nucleosidase: L11322_00799.
- Adenosine <=> Adenine. Adenosine + Orthophosphate <=> Adenine + alpha-D-Ribose 1-phosphate (R01561, EC 2.4.2.1). Catalysed by purine-nucleoside/S-methyl-5'-thioadenosine phosphorylase / adenosine deaminase: L11322_00058.
- dATP <=> dADP. dATP + Pyruvate <=> dADP + Phosphoenolpyruvate (R01138, EC 2.7.1.40). Catalysed by pyruvate kinase: L11322_00343.
- dADP <=> dAMP. ATP + dAMP <=> ADP + dADP (R01547, EC 2.7.4.3). Catalysed by adenylate kinase: L11322_00130.
- dAMP <=> Deoxyadenosine. dAMP + H2O <=> Deoxyadenosine + Orthophosphate (R02088, EC 3.1.3.5). Catalysed by 5'/3'-nucleotidase: L11322_00222.
- Dimethylallyl diphosphate <=> tRNA containing 6-isopentenyladenosine. Dimethylallyl diphosphate + tRNA adenine <=> Diphosphate + tRNA containing 6-isopentenyladenosine (R01122, EC 2.5.1.75). Catalysed by tRNA dimethylallyltransferase: L11322_00815.
- 3-Methyl-2-oxobutanoic acid <=> L-Valine. L-Valine + H2O + NAD+ <=> 3-Methyl-2-oxobutanoic acid + Ammonia + NADH + H+ (R01434, EC 1.4.1.9). Catalysed by leucine dehydrogenase: L11322_00822.
- 3-Methyl-2-oxobutanoic acid <=> [Dihydrolipoyllysine-residue (2-methylpropanoyl)transferase] S-(2-methylpropanoyl)dihydrolipoyllysine. 3-Methyl-2-oxobutanoic acid + Enzyme N6-(lipoyl)lysine <=> [Dihydrolipoyllysine-residue (2-methylpropanoyl)transferase] S-(2-methylpropanoyl)dihydrolipoyllysine + CO2 (R01701, EC 1.2.4.4). Catalysed by 2-oxoisovalerate dehydrogenase E1 component: L11322_00352.
- 2-Oxobutanoate <=> 2-(alpha-Hydroxypropyl)thiamine diphosphate. 2-Oxobutanoate + Thiamin diphosphate <=> 2-(alpha-Hydroxypropyl)thiamine diphosphate + CO2 (R10996, EC 1.2.4.4). Catalysed by 2-oxoisovalerate dehydrogenase E1 component: L11322_00352.
- 2-(alpha-Hydroxypropyl)thiamine diphosphate <=> Enzyme N6-(S-propyldihydrolipoyl)lysine. 2-(alpha-Hydroxypropyl)thiamine diphosphate + Enzyme N6-(lipoyl)lysine <=> Enzyme N6-(S-propyldihydrolipoyl)lysine + Thiamin diphosphate (R10997, EC 1.2.4.4). Catalysed by 2-oxoisovalerate dehydrogenase E1 component: L11322_00352.
- (S)-3-Methyl-2-oxopentanoic acid <=> L-Isoleucine. L-Isoleucine + NAD+ + H2O <=> (S)-3-Methyl-2-oxopentanoic acid + Ammonia + NADH + H+ (R02196, EC 1.4.1.9). Catalysed by leucine dehydrogenase: L11322_00822.
- (S)-3-Methyl-2-oxopentanoic acid <=> [Dihydrolipoyllysine-residue (2-methylpropanoyl)transferase] S-(2-methylbutanoyl)dihydrolipoyllysine. (S)-3-Methyl-2-oxopentanoic acid + Enzyme N6-(lipoyl)lysine <=> [Dihydrolipoyllysine-residue (2-methylpropanoyl)transferase] S-(2-methylbutanoyl)dihydrolipoyllysine + CO2 (R04225, EC 1.2.4.4). Catalysed by 2-oxoisovalerate dehydrogenase E1 component: L11322_00352.
- D-Fructose 1-phosphate <=> Glycerone phosphate. D-Fructose 1-phosphate <=> Glycerone phosphate + D-Glyceraldehyde (R02568, EC 4.1.2.13). Catalysed by fructose-bisphosphate aldolase, class I: L11322_00219.
- CTP <=> CMP. CTP + H2O <=> CMP + Diphosphate (R00515, EC 3.6.1.-). Catalysed by nucleoside triphosphate pyrophosphatase: L11322_00361.
- CMP <=> Cytidine. CMP + H2O <=> Cytidine + Orthophosphate (R00511, EC 3.1.3.5). Catalysed by 5'/3'-nucleotidase: L11322_00222.
- CDP <=> CMP. ATP + CMP <=> ADP + CDP (R00512, EC 2.7.4.25). Catalysed by CMP/dCMP kinase: L11322_00472.
- dCTP <=> dUTP. dCTP + H2O <=> dUTP + Ammonia (R02325, EC 3.5.4.13). Catalysed by dCTP deaminase: L11322_00041.
- dUDP <=> dUMP. ATP + dUMP <=> ADP + dUDP (R02098, EC 2.7.4.9). Catalysed by dTMP kinase: L11322_00190.
- L-Serine <=> 5,10-Methylenetetrahydromethanopterin. L-Serine + 5,6,7,8-Tetrahydromethanopterin <=> 5,10-Methylenetetrahydromethanopterin + Glycine + H2O (R09099, EC 2.1.2.1). Catalysed by glycine hydroxymethyltransferase: L11322_00451.
- Uroporphyrinogen I <=> Coproporphyrinogen I. Uroporphyrinogen I <=> Coproporphyrinogen I + 4 CO2 (R04972, EC 4.1.1.37). Catalysed by uroporphyrinogen decarboxylase: L11322_00792.
- UMP <=> UTP. UTP + H2O <=> UMP + Diphosphate (R00662, EC 3.6.1.-). Catalysed by nucleoside triphosphate pyrophosphatase: L11322_00361.
- UMP <=> Uridine. UMP + H2O <=> Uridine + Orthophosphate (R00963, EC 3.1.3.5). Catalysed by 5'/3'-nucleotidase: L11322_00222.
- Thiamin diphosphate <=> Thiamin triphosphate. Thiamin diphosphate + ADP <=> Thiamin triphosphate + AMP (R11319, EC 2.7.4.3). Catalysed by adenylate kinase: L11322_00130.
- 2-Polyprenyl-6-methoxy-1,4-benzoquinone <=> 2-Polyprenyl-3-methyl-6-methoxy-1,4-benzoquinone. 2-Polyprenyl-6-methoxy-1,4-benzoquinone + S-Adenosyl-L-methionine <=> 2-Polyprenyl-3-methyl-6-methoxy-1,4-benzoquinone + S-Adenosyl-L-homocysteine (R08774). Catalysed by demethylmenaquinone methyltransferase / 2-methoxy-6-polyprenyl-1,4-benzoquinol methylase: L11322_00447.
- Links Ubiquinol and Ubiquinone. 2 Ubiquinol + Oxygen + 4 H+ <=> 2 Ubiquinone + 2 H2O + 4 H+ (R11325, EC 7.1.1.7). Catalysed by cytochrome bd ubiquinol oxidase subunit I: L11322_00014; cytochrome bd ubiquinol oxidase subunit II: L11322_00015.
- meso-2,6-Diaminoheptanedioate <=> UDP-N-acetylmuramoyl-L-alanyl-gamma-D-glutamyl-meso-2,6-diaminopimelate. ATP + UDP-N-acetylmuramoyl-L-alanyl-D-glutamate + meso-2,6-Diaminoheptanedioate <=> ADP + Orthophosphate + UDP-N-acetylmuramoyl-L-alanyl-gamma-D-glutamyl-meso-2,6-diaminopimelate (R02788, EC 6.3.2.13). Catalysed by UDP-N-acetylmuramoyl-L-alanyl-D-glutamate--2,6-diaminopimelate ligase: L11322_00275.
- UDP-N-acetylmuramoyl-L-alanyl-gamma-D-glutamyl-meso-2,6-diaminopimelate <=> UDP-N-acetylmuramoyl-L-alanyl-D-glutamyl-6-carboxy-L-lysyl-D-alanyl-D-alanine. ATP + UDP-N-acetylmuramoyl-L-alanyl-gamma-D-glutamyl-meso-2,6-diaminopimelate + D-Alanyl-D-alanine <=> ADP + Orthophosphate + UDP-N-acetylmuramoyl-L-alanyl-D-glutamyl-6-carboxy-L-lysyl-D-alanyl-D-alanine (R04617, EC 6.3.2.10). Catalysed by UDP-N-acetylmuramoyl-tripeptide--D-alanyl-D-alanine ligase: L11322_00805.
- UDP-N-acetylmuramoyl-L-alanyl-D-glutamyl-6-carboxy-L-lysyl-D-alanyl-D-alanine <=> Undecaprenyl-diphospho-N-acetylmuramoyl-L-alanyl-D-glutamyl-meso-2,6-diaminopimeloyl-D-alanyl-D-alanine. UDP-N-acetylmuramoyl-L-alanyl-D-glutamyl-6-carboxy-L-lysyl-D-alanyl-D-alanine + di-trans,poly-cis-Undecaprenyl phosphate <=> UMP + Undecaprenyl-diphospho-N-acetylmuramoyl-L-alanyl-D-glutamyl-meso-2,6-diaminopimeloyl-D-alanyl-D-alanine (R05630, EC 2.7.8.13). Catalysed by phospho-N-acetylmuramoyl-pentapeptide-transferase: L11322_00806.
- Undecaprenyl-diphospho-N-acetylmuramoyl-L-alanyl-D-glutamyl-meso-2,6-diaminopimeloyl-D-alanyl-D-alanine <=> Undecaprenyl-diphospho-N-acetylmuramoyl-(N-acetylglucosamine)-L-alanyl-D-glutamyl-meso-2,6-diaminopimeloyl-D-alanyl-D-alanine. Undecaprenyl-diphospho-N-acetylmuramoyl-L-alanyl-D-glutamyl-meso-2,6-diaminopimeloyl-D-alanyl-D-alanine + UDP-N-acetyl-alpha-D-glucosamine <=> Undecaprenyl-diphospho-N-acetylmuramoyl-(N-acetylglucosamine)-L-alanyl-D-glutamyl-meso-2,6-diaminopimeloyl-D-alanyl-D-alanine + UDP (R05032, EC 2.4.1.227). Catalysed by UDP-N-acetylglucosamine--N-acetylmuramyl-(pentapeptide) pyrophosphoryl-undecaprenol N-acetylglucosamine transferase: L11322_00810.
- Nicotinate D-ribonucleotide <=> Nicotinate D-ribonucleoside. Nicotinate D-ribonucleotide + H2O <=> Nicotinate D-ribonucleoside + Orthophosphate (R03346, EC 3.1.3.5). Catalysed by 5'/3'-nucleotidase: L11322_00222.
- dGDP <=> dGTP. dGTP + Pyruvate <=> dGDP + Phosphoenolpyruvate (R01858, EC 2.7.1.40). Catalysed by pyruvate kinase: L11322_00343.
- dGDP <=> dGMP. ATP + dGMP <=> ADP + dGDP (R02090, EC 2.7.4.8). Catalysed by guanylate kinase: L11322_00032.
- dCDP <=> dCMP. ATP + dCMP <=> ADP + dCDP (R01665, EC 2.7.4.25). Catalysed by CMP/dCMP kinase: L11322_00472.
- 4-Methyl-2-oxopentanoate <=> L-Leucine. L-Leucine + H2O + NAD+ <=> 4-Methyl-2-oxopentanoate + Ammonia + NADH + H+ (R01088, EC 1.4.1.9). Catalysed by leucine dehydrogenase: L11322_00822.
- Links Enzyme N6-(lipoyl)lysine + 4-Methyl-2-oxopentanoate and [Dihydrolipoyllysine-residue (2-methylpropanoyl)transferase] S-(3-methylbutanoyl)dihydrolipoyllysine. 4-Methyl-2-oxopentanoate + Enzyme N6-(lipoyl)lysine <=> [Dihydrolipoyllysine-residue (2-methylpropanoyl)transferase] S-(3-methylbutanoyl)dihydrolipoyllysine + CO2 (R01702, EC 1.2.4.4). Catalysed by 2-oxoisovalerate dehydrogenase E1 component: L11322_00352.
- Indole <=> L-Tryptophan. L-Serine + Indole <=> L-Tryptophan + H2O (R00674, EC 4.2.1.20). Catalysed by tryptophan synthase alpha chain: L11322_00172; tryptophan synthase beta chain: L11322_00171.
- dTTP <=> dTMP. dTTP + H2O <=> dTMP + Diphosphate (R11323, EC 3.6.1.-). Catalysed by nucleoside triphosphate pyrophosphatase: L11322_00361.
- Thymidine <=> dTMP. dTMP + H2O <=> Thymidine + Orthophosphate (R01569, EC 3.1.3.5). Catalysed by 5'/3'-nucleotidase: L11322_00222.
- Biotin <=> Biotinyl-5'-AMP. ATP + Biotin <=> Diphosphate + Biotinyl-5'-AMP (R01074, EC 6.3.4.15). Catalysed by BirA family transcriptional regulator, biotin operon repressor / biotin---[acetyl-CoA-carboxylase] ligase: L11322_00766.
- Biotinyl-5'-AMP <=> Holo-[carboxylase]. Biotinyl-5'-AMP + Apo-[carboxylase] <=> AMP + Holo-[carboxylase] (R05145, EC 6.3.4.15). Catalysed by BirA family transcriptional regulator, biotin operon repressor / biotin---[acetyl-CoA-carboxylase] ligase: L11322_00766.
- Maltose <=> D-Glucose. Amylose + n D-Glucose <=> n Maltose (R05196, EC 2.4.1.25). Catalysed by 4-alpha-glucanotransferase: L11322_00088.
- Tetrahydrobiopterin <=> 7,8-Dihydrobiopterin. Tetrahydrobiopterin + NADP+ <=> 7,8-Dihydrobiopterin + NADPH + H+ (R11765, EC 1.5.1.3). Catalysed by dihydrofolate reductase: L11322_00643.
- Reduced FMN <=> Prenylated FMNH2. Dimethylallyl phosphate + Reduced FMN <=> Prenylated FMNH2 + Orthophosphate (R11225, EC 2.5.1.129). Catalysed by flavin prenyltransferase: L11322_00224.
- D-Tagatose 6-phosphate <=> D-Tagatose 1,6-bisphosphate. D-Tagatose 6-phosphate + ATP <=> D-Tagatose 1,6-bisphosphate + ADP (R03236, EC 2.7.1.11). Catalysed by 6-phosphofructokinase 1: L11322_00207.
- D-Tagatose 6-phosphate <=> D-Tagatose 1,6-bisphosphate. CTP + D-Tagatose 6-phosphate <=> CDP + D-Tagatose 1,6-bisphosphate (R03237, EC 2.7.1.11). Catalysed by 6-phosphofructokinase 1: L11322_00207.
- D-Tagatose 6-phosphate <=> D-Tagatose 1,6-bisphosphate. UTP + D-Tagatose 6-phosphate <=> UDP + D-Tagatose 1,6-bisphosphate (R03238, EC 2.7.1.11). Catalysed by 6-phosphofructokinase 1: L11322_00207.
- D-Tagatose 6-phosphate <=> D-Tagatose 1,6-bisphosphate. ITP + D-Tagatose 6-phosphate <=> IDP + D-Tagatose 1,6-bisphosphate (R03239, EC 2.7.1.11). Catalysed by 6-phosphofructokinase 1: L11322_00207.
- 3'-Phosphoadenylyl sulfate <=> Adenylyl sulfate. 3'-Phosphoadenylyl sulfate + H2O <=> Adenylyl sulfate + Orthophosphate (R00508, EC 3.1.3.7). Catalysed by 3'(2'), 5'-bisphosphate nucleotidase: L11322_00823.
- sn-Glycerol 3-phosphate <=> Glycerone phosphate. sn-Glycerol 3-phosphate + NAD+ <=> Glycerone phosphate + NADH + H+ (R00842, EC 1.1.1.94). Catalysed by glycerol-3-phosphate dehydrogenase (NAD(P)+): L11322_00755.
- sn-Glycerol 3-phosphate <=> Glycerone phosphate. sn-Glycerol 3-phosphate + NADP+ <=> Glycerone phosphate + NADPH + H+ (R00844, EC 1.1.1.94). Catalysed by glycerol-3-phosphate dehydrogenase (NAD(P)+): L11322_00755.
- CDP-diacylglycerol <=> Phosphatidylglycerophosphate. CDP-diacylglycerol + sn-Glycerol 3-phosphate <=> CMP + Phosphatidylglycerophosphate (R01801, EC 2.7.8.5). Catalysed by CDP-diacylglycerol---glycerol-3-phosphate 3-phosphatidyltransferase: L11322_00521, L11322_00845.
- D-Glucose 6-phosphate <=> D-Fructose 6-phosphate (R00771, EC 5.3.1.9). Catalysed by glucose-6-phosphate isomerase: L11322_00392.
- ITP <=> IMP. ITP + H2O <=> IMP + Diphosphate (R00720, EC 3.6.1.66). Catalysed by XTP/dITP diphosphohydrolase: L11322_00636.
- ITP <=> IDP. ATP + IDP <=> ADP + ITP (R00722, EC 2.7.4.6). Catalysed by nucleoside-diphosphate kinase: L11322_00526.
- Acyl-[acyl-carrier protein] <=> trans-2,3-Dehydroacyl-[acyl-carrier protein]. Acyl-[acyl-carrier protein] + NADP+ <=> trans-2,3-Dehydroacyl-[acyl-carrier protein] + NADPH + H+ (R01404, EC 1.3.1.10). Catalysed by enoyl-[acyl-carrier protein] reductase I: L11322_00105.
- Deoxycytidine <=> dCMP. dCMP + H2O <=> Deoxycytidine + Orthophosphate (R01664, EC 3.1.3.5). Catalysed by 5'/3'-nucleotidase: L11322_00222.
- Nicotinamide-beta-riboside <=> Nicotinamide D-ribonucleotide. Nicotinamide D-ribonucleotide + H2O <=> Nicotinamide-beta-riboside + Orthophosphate (R02323, EC 3.1.3.5). Catalysed by 5'/3'-nucleotidase: L11322_00222.
- Deoxyuridine <=> dUMP. dUMP + H2O <=> Deoxyuridine + Orthophosphate (R02102, EC 3.1.3.5). Catalysed by 5'/3'-nucleotidase: L11322_00222.
- beta-D-Fructose 6-phosphate <=> alpha-D-Glucose 6-phosphate. alpha-D-Glucose 6-phosphate <=> beta-D-Fructose 6-phosphate (R02740, EC 5.3.1.9). Catalysed by glucose-6-phosphate isomerase: L11322_00392.
- 3-Oxoacyl-[acyl-carrier protein] <=> (3R)-3-Hydroxyacyl-[acyl-carrier protein]. (3R)-3-Hydroxyacyl-[acyl-carrier protein] + NADP+ <=> 3-Oxoacyl-[acyl-carrier protein] + NADPH + H+ (R02767, EC 1.1.1.100). Catalysed by 3-oxoacyl-[acyl-carrier protein] reductase: L11322_00243.
- (3R)-3-Hydroxyacyl-[acyl-carrier protein] <=> trans-2,3-Dehydroacyl-[acyl-carrier protein]. (3R)-3-Hydroxyacyl-[acyl-carrier protein] <=> trans-2,3-Dehydroacyl-[acyl-carrier protein] + H2O (R10208, EC 4.2.1.59). Catalysed by 3-hydroxyacyl-[acyl-carrier-protein] dehydratase: L11322_00559.
- UDP-N-acetylmuramoyl-L-alanine <=> UDP-N-acetylmuramoyl-L-alanyl-D-glutamate. ATP + UDP-N-acetylmuramoyl-L-alanine + D-Glutamate <=> ADP + Orthophosphate + UDP-N-acetylmuramoyl-L-alanyl-D-glutamate (R02783, EC 6.3.2.9). Catalysed by UDP-N-acetylmuramoylalanine--D-glutamate ligase: L11322_00807.
- UDP-N-acetylmuramoyl-L-alanyl-gamma-D-glutamyl-L-lysine <=> UDPMurNAc(oyl-L-Ala-D-gamma-Glu-L-Lys-D-Ala-D-Ala). ATP + UDP-N-acetylmuramoyl-L-alanyl-gamma-D-glutamyl-L-lysine + D-Alanyl-D-alanine <=> ADP + Orthophosphate + UDPMurNAc(oyl-L-Ala-D-gamma-Glu-L-Lys-D-Ala-D-Ala) (R04573, EC 6.3.2.10). Catalysed by UDP-N-acetylmuramoyl-tripeptide--D-alanyl-D-alanine ligase: L11322_00805.
- UDPMurNAc(oyl-L-Ala-D-gamma-Glu-L-Lys-D-Ala-D-Ala) <=> MurAc(oyl-L-Ala-D-gamma-Glu-L-Lys-D-Ala-D-Ala)-diphospho-undecaprenol. UDPMurNAc(oyl-L-Ala-D-gamma-Glu-L-Lys-D-Ala-D-Ala) + di-trans,poly-cis-Undecaprenyl phosphate <=> UMP + MurAc(oyl-L-Ala-D-gamma-Glu-L-Lys-D-Ala-D-Ala)-diphospho-undecaprenol (R05629, EC 2.7.8.13). Catalysed by phospho-N-acetylmuramoyl-pentapeptide-transferase: L11322_00806.
- MurAc(oyl-L-Ala-D-gamma-Glu-L-Lys-D-Ala-D-Ala)-diphospho-undecaprenol <=> Undecaprenyl-diphospho-N-acetylmuramoyl-(N-acetylglucosamine)-L-alanyl-gamma-D-glutamyl-L-lysyl-D-alanyl-D-alanine. MurAc(oyl-L-Ala-D-gamma-Glu-L-Lys-D-Ala-D-Ala)-diphospho-undecaprenol + UDP-N-acetyl-alpha-D-glucosamine <=> Undecaprenyl-diphospho-N-acetylmuramoyl-(N-acetylglucosamine)-L-alanyl-gamma-D-glutamyl-L-lysyl-D-alanyl-D-alanine + UDP (R05662, EC 2.4.1.227). Catalysed by UDP-N-acetylglucosamine--N-acetylmuramyl-(pentapeptide) pyrophosphoryl-undecaprenol N-acetylglucosamine transferase: L11322_00810.
- XTP <=> Xanthosine 5'-phosphate. XTP + H2O <=> Xanthosine 5'-phosphate + Diphosphate (R02720, EC 3.6.1.66). Catalysed by XTP/dITP diphosphohydrolase: L11322_00636.
- 3'-AMP <=> Adenosine. 3'-AMP + H2O <=> Adenosine + Orthophosphate (R01562, EC 3.1.3.6). Catalysed by 5'/3'-nucleotidase: L11322_00222.
- 3'-UMP <=> Uridine. 3'-UMP + H2O <=> Uridine + Orthophosphate (R01877, EC 3.1.3.6). Catalysed by 5'/3'-nucleotidase: L11322_00222.
- L-Selenocysteine <=> L-Alanine + Hydrogen selenide. L-Selenocysteine + Reduced acceptor <=> Hydrogen selenide + L-Alanine + Acceptor (R03599, EC 4.4.1.16). Catalysed by cysteine desulfurase / selenocysteine lyase: L11322_00727.
- Glutaminyl-tRNA <=> L-Glutamyl-tRNA(Gln). Glutaminyl-tRNA + L-Glutamate + Orthophosphate + ADP <=> L-Glutamyl-tRNA(Gln) + L-Glutamine + ATP + H2O (R03905, EC 6.3.5.7). Catalysed by aspartyl-tRNA(Asn)/glutamyl-tRNA(Gln) amidotransferase subunit A: L11322_00004; aspartyl-tRNA(Asn)/glutamyl-tRNA(Gln) amidotransferase subunit B: L11322_00005; aspartyl-tRNA(Asn)/glutamyl-tRNA(Gln) amidotransferase subunit C: L11322_00003.
- 3'-CMP <=> Cytidine. 3'-CMP + H2O <=> Cytidine + Orthophosphate (R02370, EC 3.1.3.6). Catalysed by 5'/3'-nucleotidase: L11322_00222.
- L-Selenomethionine <=> Selenomethionyl-tRNA(Met). ATP + L-Selenomethionine + tRNA(Met) <=> AMP + Diphosphate + Selenomethionyl-tRNA(Met) (R04773, EC 6.1.1.10). Catalysed by methionyl-tRNA synthetase: L11322_00034.
- Guanosine 3'-phosphate <=> Guanosine. Guanosine 3'-phosphate + H2O <=> Guanosine + Orthophosphate (R02148, EC 3.1.3.6). Catalysed by 5'/3'-nucleotidase: L11322_00222.
- Acyl-[acyl-carrier protein] <=> Acyl phosphate. Acyl-[acyl-carrier protein] + Orthophosphate <=> Acyl phosphate + Acyl-carrier protein (R12240, EC 2.3.1.274). Catalysed by phosphate acyltransferase: L11322_00862.
- Acyl-[acyl-carrier protein] + Malonyl-[acyl-carrier protein] <=> 3-Oxoacyl-[acyl-carrier protein] + CO2 + Acyl-carrier protein (R02768, EC 2.3.1.179). Catalysed by 3-oxoacyl-[acyl-carrier-protein] synthase II: L11322_00819.

## Other genes on the map
- L11322_00316: V-type ATP synthase subunit E [K02121]
- L11322_00311: V-type ATP synthase subunit I [K02123]
- L11322_00310: V-type ATP synthase subunit K [K02124]
- L11322_00276: peptidoglycan synthase FtsI [K03587; EC 3.4.16.4]

## Modules complete in this genome
- Shikimate pathway, phosphoenolpyruvate + erythrose-4P => chorismate (M00022)
- Pyrimidine ribonucleotide biosynthesis, UMP => UDP/UTP,CDP/CTP (M00052)
- Deoxyribonucleotide biosynthesis, ADP/GDP/CDP/UDP => dATP/dGTP/dCTP/dUTP (M00053)
- Citrate cycle, second carbon oxidation, 2-oxoglutarate => oxaloacetate (M00011)
- Glycolysis, core module involving three-carbon compounds (M00002)
- Pentose phosphate pathway, oxidative phase, glucose-6P => ribulose-5P (M00006)
- Pentose phosphate pathway, non-oxidative phase, fructose-6P => ribose-5P (M00007)
- Heme biosynthesis, plants and bacteria, glutamate => heme (M00121)
- Fatty acid biosynthesis, initiation (M00082)
- Fatty acid biosynthesis, elongation (M00083)
- Pyruvate oxidation, pyruvate => acetyl-CoA (M00307)
- Phosphatidylethanolamine (PE) biosynthesis, PA => PS => PE (M00093)
- Tetrahydrofolate biosynthesis, mediated by ribA and trpF, GTP => THF (M00840)
- Glycogen biosynthesis, glucose-1P => glycogen/starch (M00854)
- UDP-GlcNAc biosynthesis, prokaryotes, Fru-6P => UDP-GlcNAc (M00909)

## Related pathways
- Glycolysis / Gluconeogenesis; Citrate cycle (TCA cycle); Pentose phosphate pathway; Fructose and mannose metabolism; Fatty acid biosynthesis; Ubiquinone and other terpenoid-quinone biosynthesis; Oxidative phosphorylation; Purine metabolism; Pyrimidine metabolism; Alanine, aspartate and glutamate metabolism; Glycine, serine and threonine metabolism; Monobactam biosynthesis; Cysteine and methionine metabolism; Valine, leucine and isoleucine degradation; Valine, leucine and isoleucine biosynthesis; Lysine biosynthesis; Lysine degradation; Arginine and proline metabolism; Phenylalanine, tyrosine and tryptophan biosynthesis; Selenocompound metabolism; D-Amino acid metabolism; Glutathione metabolism; Starch and sucrose metabolism; Amino sugar and nucleotide sugar metabolism; Lipopolysaccharide biosynthesis; O-Antigen nucleotide sugar biosynthesis; Peptidoglycan biosynthesis; Glycerolipid metabolism; Glycerophospholipid metabolism; Pyruvate metabolism; Glyoxylate and dicarboxylate metabolism; Propanoate metabolism; One carbon pool by folate; Methane metabolism; Carbon fixation by Calvin cycle; Other carbon fixation pathways; Thiamine metabolism; Riboflavin metabolism; Nicotinate and nicotinamide metabolism; Pantothenate and CoA biosynthesis; Biotin metabolism; Lipoic acid metabolism; Folate biosynthesis; Porphyrin metabolism; Terpenoid backbone biosynthesis; Sulfur metabolism
